MetaCyc:pentose phosphate pathway (non-oxidative branch) I in Arabidopsis thaliana
Subsystem of Model Exported from COBRA Toolbox (emilpaulitz/PCM), a genome-scale metabolic model of Arabidopsis thaliana. It holds 3 reactions and 10 genes.

reaction | equation | compartment | EC | gene rule | PMID
R01529: D-Ribulose-5-phosphate 3-epimerase | Ribulose 5-phosphate ⇌ Xylulose 5-phosphate | chloroplast | 5.1.3.1 | LOC109833913 or LOC109848060 or lcl_NC_033796.1_prot_XP_020257362.1_2383 or lcl_NC_033800.1_prot_XP_020272958.1_4191 | -
R01067: D-Fructose 6-phosphate:D-glyceraldehyde-3-phosphate glycolaldehyde transferase | D-Fructose 6-phosphate + Glyceraldehyde 3-phosphate ⇌ 2 H+, proton + Xylulose 5-phosphate + Erythrose 4-phosphate | chloroplast | 2.2.1.1 | lcl_NC_033797.1_prot_XP_020260770.1_1429 or lcl_NC_033800.1_prot_XP_020272032.1_3276 or lcl_NC_033803.1_prot_XP_020247525.1_183 or lcl_NC_033803.1_prot_XP_020247526.1_182 | -
R08575: sedoheptulose-7-phosphate:D-glyceraldehyde-3-phosphate glyceronetransferase | 2 H+, proton + Glyceraldehyde 3-phosphate + Sedoheptulose 7-phosphate ⇌ D-Fructose 6-phosphate + Erythrose 4-phosphate | chloroplast | 2.2.1.2 | LOC109825390 or LOC109831487 | -